One subsystem of EMBL GEMs Eubacterium siraeum DSM 15702, a genome-scale metabolic model of Eubacterium siraeum DSM 15702: 10 reactions and 11 genes.
The model file names no subsystems; reactions are grouped by the subsystem or pathway that their identifiers have in BiGG, VMH, KEGG or MetaCyc, so a group may be only a fragment of its pathway.

1. Phosphoribosylpyrophosphate synthetase, EC 2.7.6.1
   ATP + Alpha-D-Ribose 5-phosphate ⇌ AMP + H+ + 5-Phospho-alpha-D-ribose 1-diphosphate  (cytosol)
   Genes: WP_005353365.1

2. ATP phosphoribosyltransferase, EC 2.4.2.17
   ATP + 5-Phospho-alpha-D-ribose 1-diphosphate → Diphosphate + 1-(5-Phosphoribosyl)-ATP  (cytosol)
   Genes: WP_005355484.1

3. Phosphoribosyl-ATP pyrophosphatase, EC 3.6.1.31
   H2O + 1-(5-Phosphoribosyl)-ATP → H+ + Diphosphate + 1-(5-Phosphoribosyl)-AMP  (cytosol)
   Genes: WP_005355458.1 or WP_005355459.1

4. Phosphoribosyl-AMP cyclohydrolase, EC 3.5.4.19
   H2O + 1-(5-Phosphoribosyl)-AMP → 1-(5-Phosphoribosyl)-5-[(5-phosphoribosylamino)methylideneamino]imidazole-4-carboxamide  (cytosol)
   Genes: WP_005355459.1

5. 1-(5-phosphoribosyl)-5-[(5-phosphoribosylamino)methylideneamino)imidazole-4-carboxamide isomerase, EC 5.3.1.16
   1-(5-Phosphoribosyl)-5-[(5-phosphoribosylamino)methylideneamino]imidazole-4-carboxamide ⇌ 5-[(5-phospho-1-deoxyribulos-1-ylamino)methylideneamino]-1-(5-phosphoribosyl)imidazole-4-carboxamide  (cytosol)
   Genes: WP_005355463.1

6. Imidazole-glycerol-3-phosphate synthase, EC 4.1.3.-
   L-Glutamine + 5-[(5-phospho-1-deoxyribulos-1-ylamino)methylideneamino]-1-(5-phosphoribosyl)imidazole-4-carboxamide → 5-Amino-1-(5-Phospho-D-ribosyl)imidazole-4-carboxamide + D-erythro-1-(Imidazol-4-yl)glycerol 3-phosphate + L-Glutamate + H+  (cytosol)
   Genes: WP_005355460.1 and WP_005355466.1

7. Imidazoleglycerol-phosphate dehydratase, EC 4.2.1.19
   D-erythro-1-(Imidazol-4-yl)glycerol 3-phosphate → H2O + 3-(Imidazol-4-yl)-2-oxopropyl phosphate  (cytosol)
   Genes: WP_005355468.1

8. Histidinol-phosphate transaminase, EC 2.6.1.9
   L-Glutamate + 3-(Imidazol-4-yl)-2-oxopropyl phosphate → 2-Oxoglutarate + L-Histidinol phosphate  (cytosol)
   Genes: WP_005355471.1

9. Histidinol-phosphatase, EC 3.1.3.15
   H2O + L-Histidinol phosphate → L-Histidinol + Phosphate  (cytosol)
   Genes: WP_005353117.1 or WP_005355468.1

10. Histidinol dehydrogenase, EC 1.1.1.23
   H2O + L-Histidinol + 2 NAD+ → 3 H+ + L-Histidine + 2 NADH  (cytosol)
   Genes: WP_005355480.1

Subsystem: Histidine metabolism